Pathway: Lysine degradation - Corynebacterium pseudotuberculosis PAT10
KEGG pathway cpz00310
Organism: Corynebacterium pseudotuberculosis PAT10 (Prokaryotes > Bacteria > Actinomycetota > Corynebacterium)
Derived from the reference map by orthology, which does not show that the pathway is active here.
Class: Metabolism > Amino acid metabolism

Reactions
  5-Oxopentanoate <=> Glutarate. 5-Oxopentanoate + NAD+ + H2O <=> Glutarate + NADH + H+ (R02401, EC 1.2.1.20). Catalysed by succinate-semialdehyde dehydrogenase / glutarate-semialdehyde dehydrogenase: gabD (CpPAT10_0640), CpPAT10_1939.
  Enzyme N6-(dihydrolipoyl)lysine => Enzyme N6-(lipoyl)lysine. Enzyme N6-(dihydrolipoyl)lysine + NAD+ <=> Enzyme N6-(lipoyl)lysine + NADH + H+ (R07618, EC 1.8.1.4). Catalysed by dihydrolipoyl dehydrogenase: lpd (CpPAT10_0245).
